Roseibacterium-elongatum (paromita98/RECONSTRUCTION-OF-GENOME-SCALE-METABOLIC-MODEL): coenzyme A biosynthesis I (prokaryotic)
Organism: Roseicyclus elongatus
5 reactions and 2 genes.

1. (R)-4'-Phosphopantothenate:L-cysteine ligase, EC 6.3.2.5
   CTP + L-Cysteine + 4-phosphopantothenate → PPi + 2 H+ + CMP + (R)-4'-Phosphopantothenoyl-L-cysteine  (cytosol)
   Genes: NZ_CP004372_1_372449_371268
   KEGG R04231; MetaNetX MNXR103119

2. N-[(R)-4'-Phosphopantothenoyl]-L-cysteine carboxy-lyase, EC 4.1.1.36
   H+ + (R)-4'-Phosphopantothenoyl-L-cysteine → CO2 + Phosphopantetheine  (cytosol)
   Genes: NZ_CP004372_1_372449_371268
   KEGG R03269; MetaNetX MNXR103098

3. ATP:pantetheine-4'-phosphate adenylyltransferase, EC 2.7.7.3
   ATP + Phosphopantetheine ⇌ PPi + Dephospho-CoA  (cytosol)
   KEGG R03035; MetaNetX MNXR95892

4. ATP:dephospho-CoA 3'-phosphotransferase, EC 2.7.1.24
   ATP + Dephospho-CoA → H+ + ADP + CoA  (cytosol)
   Genes: NZ_CP004372_1_1053072_1053647
   KEGG R00130; MetaNetX MNXR97762

5. (R)-4'-Phosphopantothenate:L-cysteine ligase, EC 6.3.2.5
   ATP + L-Cysteine + 4-phosphopantothenate → PPi + 2 H+ + AMP + (R)-4'-Phosphopantothenoyl-L-cysteine  (cytosol)
   Genes: NZ_CP004372_1_372449_371268
   KEGG R04230; MetaNetX MNXR103120

Genes: NZ_CP004372_1_1053072_1053647, NZ_CP004372_1_372449_371268